Probable phospholipid-transporting ATPase IA (gene ATP8A1, UniProt Q9Y2Q0, HMDBP01359, locus 4p13); also called ATPase class I type 8A member 1, Chromaffin granule ATPase II, SubName: ATPase, aminophospholipid transporter (APLT), Class I, type 8A, member 1, isoform CRA_a (part 14 of 22)

Organism: Homo sapiens

Associated metabolites
PA(18:2(9Z,12Z)/20:5(5Z,8Z,11Z,14Z,17Z)); PA(18:2(9Z,12Z)/20:5(6E,8Z,11Z,14Z,17Z)-OH(5)); PA(18:2(9Z,12Z)/20:5(7Z,9Z,11E,13E,17Z)-3OH(5,6,15)); PA(18:2(9Z,12Z)/22:0); PA(18:2(9Z,12Z)/22:1(13Z)); PA(18:2(9Z,12Z)/22:2(13Z,16Z)); PA(18:2(9Z,12Z)/22:4(7Z,10Z,13Z,16Z)); PA(18:2(9Z,12Z)/22:5(4Z,7Z,10Z,13Z,16Z)); PA(18:2(9Z,12Z)/22:5(4Z,7Z,10Z,13Z,19Z)-O(16,17)); PA(18:2(9Z,12Z)/22:5(7Z,10Z,13Z,16Z,19Z)); PA(18:2(9Z,12Z)/22:6(4Z,7Z,10Z,12E,16Z,19Z)-OH(14)); PA(18:2(9Z,12Z)/22:6(4Z,7Z,10Z,13E,15E,19Z)-OH(17)); PA(18:2(9Z,12Z)/22:6(4Z,7Z,10Z,13Z,16Z,19Z)); PA(18:2(9Z,12Z)/22:6(4Z,7Z,11E,13Z,15E,19Z)-2OH(10S,17)); PA(18:2(9Z,12Z)/22:6(4Z,8Z,10Z,13Z,16Z,19Z)-OH(7)); PA(18:2(9Z,12Z)/22:6(5Z,7Z,10Z,13Z,16Z,19Z)-OH(4)); PA(18:2(9Z,12Z)/22:6(5Z,8E,10Z,13Z,15E,19Z)-2OH(7S, 17S)); PA(18:2(9Z,12Z)/24:0); PA(18:2(9Z,12Z)/24:1(15Z)); PA(18:2(9Z,12Z)/5-iso PGF2VI); PA(18:2(9Z,12Z)/6 keto-PGF1alpha); PA(18:2(9Z,12Z)/LTE4); PA(18:2(9Z,12Z)/PGD1); PA(18:2(9Z,12Z)/PGD2); PA(18:2(9Z,12Z)/PGE1); PA(18:2(9Z,12Z)/PGE2); PA(18:2(9Z,12Z)/PGF1alpha); PA(18:2(9Z,12Z)/PGF2alpha); PA(18:2(9Z,12Z)/PGJ2); PA(18:2(9Z,12Z)/TXB2); PA(18:3(10,12,15)-OH(9)/10:0); PA(18:3(10,12,15)-OH(9)/12:0); PA(18:3(10,12,15)-OH(9)/13:0); PA(18:3(10,12,15)-OH(9)/14:0); PA(18:3(10,12,15)-OH(9)/14:1(9Z)); PA(18:3(10,12,15)-OH(9)/15:0); PA(18:3(10,12,15)-OH(9)/16:0); PA(18:3(10,12,15)-OH(9)/16:1(9Z)); PA(18:3(10,12,15)-OH(9)/17:0); PA(18:3(10,12,15)-OH(9)/18:0); PA(18:3(10,12,15)-OH(9)/18:1(11Z)); PA(18:3(10,12,15)-OH(9)/18:1(9Z)); PA(18:3(10,12,15)-OH(9)/18:2(9Z,11Z)); PA(18:3(10,12,15)-OH(9)/18:2(9Z,12Z)); PA(18:3(10,12,15)-OH(9)/18:3(6Z,9Z,12Z)); PA(18:3(10,12,15)-OH(9)/18:3(9Z,12Z,15Z)); PA(18:3(10,12,15)-OH(9)/18:4(6Z,9Z,12Z,15Z)); PA(18:3(10,12,15)-OH(9)/19:0); PA(18:3(10,12,15)-OH(9)/19:2(10Z,13Z)); PA(18:3(10,12,15)-OH(9)/20:0); PA(18:3(10,12,15)-OH(9)/20:1(11Z)); PA(18:3(10,12,15)-OH(9)/20:2(11Z,14Z)); PA(18:3(10,12,15)-OH(9)/20:3(5Z,8Z,11Z)); PA(18:3(10,12,15)-OH(9)/20:3(8Z,11Z,14Z)); PA(18:3(10,12,15)-OH(9)/20:4(5Z,8Z,11Z,14Z)); PA(18:3(10,12,15)-OH(9)/20:4(8Z,11Z,14Z,17Z)); PA(18:3(10,12,15)-OH(9)/20:5(5Z,8Z,11Z,14Z,17Z)); PA(18:3(10,12,15)-OH(9)/21:0); PA(18:3(10,12,15)-OH(9)/22:0); PA(18:3(10,12,15)-OH(9)/22:1(13Z)); PA(18:3(10,12,15)-OH(9)/22:2(13Z,16Z)); PA(18:3(10,12,15)-OH(9)/22:4(7Z,10Z,13Z,16Z)); PA(18:3(10,12,15)-OH(9)/22:5(4Z,7Z,10Z,13Z,16Z)); PA(18:3(10,12,15)-OH(9)/22:5(7Z,10Z,13Z,16Z,19Z)); PA(18:3(10,12,15)-OH(9)/22:6(4Z,7Z,10Z,13Z,16Z,19Z)); PA(18:3(10,12,15)-OH(9)/24:0); PA(18:3(10,12,15)-OH(9)/24:1(15Z)); PA(18:3(10,12,15)-OH(9)/2:0); PA(18:3(10,12,15)-OH(9)/8:0); PA(18:3(10,12,15)-OH(9)/a-13:0); PA(18:3(10,12,15)-OH(9)/a-15:0); PA(18:3(10,12,15)-OH(9)/a-17:0); PA(18:3(10,12,15)-OH(9)/a-21:0); PA(18:3(10,12,15)-OH(9)/a-25:0); PA(18:3(10,12,15)-OH(9)/i-12:0); PA(18:3(10,12,15)-OH(9)/i-13:0); PA(18:3(10,12,15)-OH(9)/i-14:0); PA(18:3(10,12,15)-OH(9)/i-15:0); PA(18:3(10,12,15)-OH(9)/i-16:0); PA(18:3(10,12,15)-OH(9)/i-17:0); PA(18:3(10,12,15)-OH(9)/i-18:0); PA(18:3(10,12,15)-OH(9)/i-19:0); PA(18:3(10,12,15)-OH(9)/i-20:0); PA(18:3(10,12,15)-OH(9)/i-21:0); PA(18:3(10,12,15)-OH(9)/i-22:0); PA(18:3(10,12,15)-OH(9)/i-24:0); PA(18:3(10,12,15)-OH(9)/P-16:0); PA(18:3(6Z,9Z,12Z)/14:0); PA(18:3(6Z,9Z,12Z)/14:1(9Z)); PA(18:3(6Z,9Z,12Z)/15:0); PA(18:3(6Z,9Z,12Z)/16:0); PA(18:3(6Z,9Z,12Z)/16:1(9Z)); PA(18:3(6Z,9Z,12Z)/18:0); PA(18:3(6Z,9Z,12Z)/18:1(11Z)); PA(18:3(6Z,9Z,12Z)/18:1(12Z)-2OH(9,10)); PA(18:3(6Z,9Z,12Z)/18:1(12Z)-O(9S,10R)); PA(18:3(6Z,9Z,12Z)/18:1(9Z)); PA(18:3(6Z,9Z,12Z)/18:1(9Z)-O(12,13)); PA(18:3(6Z,9Z,12Z)/18:2(10E,12Z)+=O(9)); PA(18:3(6Z,9Z,12Z)/18:2(9Z,11E)+=O(13)); PA(18:3(6Z,9Z,12Z)/18:2(9Z,12Z)); PA(18:3(6Z,9Z,12Z)/18:3(10,12,15)-OH(9)); PA(18:3(6Z,9Z,12Z)/18:3(6Z,9Z,12Z)); PA(18:3(6Z,9Z,12Z)/18:3(9Z,12Z,15Z)); PA(18:3(6Z,9Z,12Z)/18:4(6Z,9Z,12Z,15Z)); PA(18:3(6Z,9Z,12Z)/20:0); PA(18:3(6Z,9Z,12Z)/20:1(11Z)); PA(18:3(6Z,9Z,12Z)/20:2(11Z,14Z)); PA(18:3(6Z,9Z,12Z)/20:3(5Z,11Z,14Z)-O(8,9)); PA(18:3(6Z,9Z,12Z)/20:3(5Z,8Z,11Z)); PA(18:3(6Z,9Z,12Z)/20:3(5Z,8Z,11Z)-O(14R,15S)); PA(18:3(6Z,9Z,12Z)/20:3(5Z,8Z,14Z)-O(11S,12R)); PA(18:3(6Z,9Z,12Z)/20:3(6,8,11)-OH(5)); PA(18:3(6Z,9Z,12Z)/20:3(8Z,11Z,14Z)); PA(18:3(6Z,9Z,12Z)/20:3(8Z,11Z,14Z)-2OH(5,6)); PA(18:3(6Z,9Z,12Z)/20:3(8Z,11Z,14Z)-O(5,6)); PA(18:3(6Z,9Z,12Z)/20:4(5E,8Z,12Z,14Z)-OH(11R)); PA(18:3(6Z,9Z,12Z)/20:4(5Z,7E,11Z,14Z)-OH(9)); PA(18:3(6Z,9Z,12Z)/20:4(5Z,8Z,10E,14Z)-OH(12S)); PA(18:3(6Z,9Z,12Z)/20:4(5Z,8Z,11Z,13E)+=O(15)); PA(18:3(6Z,9Z,12Z)/20:4(5Z,8Z,11Z,13E)-OH(15S)); PA(18:3(6Z,9Z,12Z)/20:4(5Z,8Z,11Z,14Z)); PA(18:3(6Z,9Z,12Z)/20:4(5Z,8Z,11Z,14Z)-OH(16R)); PA(18:3(6Z,9Z,12Z)/20:4(5Z,8Z,11Z,14Z)-OH(17)); PA(18:3(6Z,9Z,12Z)/20:4(5Z,8Z,11Z,14Z)-OH(18R)); PA(18:3(6Z,9Z,12Z)/20:4(5Z,8Z,11Z,14Z)-OH(19S)); PA(18:3(6Z,9Z,12Z)/20:4(5Z,8Z,11Z,14Z)-OH(20)); PA(18:3(6Z,9Z,12Z)/20:4(6E,8Z,11Z,13E)-2OH(5S,15S)); PA(18:3(6Z,9Z,12Z)/20:4(6E,8Z,11Z,14Z)+=O(5)); PA(18:3(6Z,9Z,12Z)/20:4(6E,8Z,11Z,14Z)-OH(5S)); PA(18:3(6Z,9Z,12Z)/20:4(6Z,8E,10E,14Z)-2OH(5S,12R)); PA(18:3(6Z,9Z,12Z)/20:4(7E,9E,11Z,13E)-3OH(5S,6R,15S)); PA(18:3(6Z,9Z,12Z)/20:4(8Z,11Z,14Z,17Z)); PA(18:3(6Z,9Z,12Z)/20:4(8Z,11Z,14Z,17Z)-2OH(5S,6R)); PA(18:3(6Z,9Z,12Z)/20:5(5Z,8Z,10E,14Z,17Z)-OH(12)); PA(18:3(6Z,9Z,12Z)/20:5(5Z,8Z,11Z,14Z,16E)-OH(18)); PA(18:3(6Z,9Z,12Z)/20:5(5Z,8Z,11Z,14Z,16E)-OH(18R)); PA(18:3(6Z,9Z,12Z)/20:5(5Z,8Z,11Z,14Z,17Z)); PA(18:3(6Z,9Z,12Z)/20:5(6E,8Z,11Z,14Z,17Z)-OH(5)); PA(18:3(6Z,9Z,12Z)/20:5(7Z,9Z,11E,13E,17Z)-3OH(5,6,15)); PA(18:3(6Z,9Z,12Z)/22:0); PA(18:3(6Z,9Z,12Z)/22:1(13Z)); PA(18:3(6Z,9Z,12Z)/22:2(13Z,16Z)); PA(18:3(6Z,9Z,12Z)/22:4(7Z,10Z,13Z,16Z)); PA(18:3(6Z,9Z,12Z)/22:5(4Z,7Z,10Z,13Z,16Z)); PA(18:3(6Z,9Z,12Z)/22:5(4Z,7Z,10Z,13Z,19Z)-O(16,17)); PA(18:3(6Z,9Z,12Z)/22:5(7Z,10Z,13Z,16Z,19Z)); PA(18:3(6Z,9Z,12Z)/22:6(4Z,7Z,10Z,12E,16Z,19Z)-OH(14)); PA(18:3(6Z,9Z,12Z)/22:6(4Z,7Z,10Z,13E,15E,19Z)-OH(17)); PA(18:3(6Z,9Z,12Z)/22:6(4Z,7Z,10Z,13Z,16Z,19Z)); PA(18:3(6Z,9Z,12Z)/22:6(4Z,7Z,11E,13Z,15E,19Z)-2OH(10S,17)); PA(18:3(6Z,9Z,12Z)/22:6(4Z,8Z,10Z,13Z,16Z,19Z)-OH(7)); PA(18:3(6Z,9Z,12Z)/22:6(5Z,7Z,10Z,13Z,16Z,19Z)-OH(4)); PA(18:3(6Z,9Z,12Z)/22:6(5Z,8E,10Z,13Z,15E,19Z)-2OH(7S, 17S)); PA(18:3(6Z,9Z,12Z)/24:0); PA(18:3(6Z,9Z,12Z)/24:1(15Z)); PA(18:3(6Z,9Z,12Z)/5-iso PGF2VI); PA(18:3(6Z,9Z,12Z)/6 keto-PGF1alpha); PA(18:3(6Z,9Z,12Z)/LTE4); PA(18:3(6Z,9Z,12Z)/PGD1); PA(18:3(6Z,9Z,12Z)/PGD2); PA(18:3(6Z,9Z,12Z)/PGE1); PA(18:3(6Z,9Z,12Z)/PGE2); PA(18:3(6Z,9Z,12Z)/PGF1alpha); PA(18:3(6Z,9Z,12Z)/PGF2alpha); PA(18:3(6Z,9Z,12Z)/PGJ2); PA(18:3(6Z,9Z,12Z)/TXB2); PA(18:3(9,11,15)-OH(13)/10:0); PA(18:3(9,11,15)-OH(13)/12:0); PA(18:3(9,11,15)-OH(13)/13:0); PA(18:3(9,11,15)-OH(13)/14:0); PA(18:3(9,11,15)-OH(13)/14:1(9Z)); PA(18:3(9,11,15)-OH(13)/15:0); PA(18:3(9,11,15)-OH(13)/16:0); PA(18:3(9,11,15)-OH(13)/16:1(9Z)); PA(18:3(9,11,15)-OH(13)/17:0); PA(18:3(9,11,15)-OH(13)/18:0); PA(18:3(9,11,15)-OH(13)/18:1(11Z)); PA(18:3(9,11,15)-OH(13)/18:1(9Z)); PA(18:3(9,11,15)-OH(13)/18:2(9Z,11Z)); PA(18:3(9,11,15)-OH(13)/18:2(9Z,12Z)); PA(18:3(9,11,15)-OH(13)/18:3(6Z,9Z,12Z)); PA(18:3(9,11,15)-OH(13)/18:3(9Z,12Z,15Z)); PA(18:3(9,11,15)-OH(13)/18:4(6Z,9Z,12Z,15Z)); PA(18:3(9,11,15)-OH(13)/19:0); PA(18:3(9,11,15)-OH(13)/19:2(10Z,13Z)); PA(18:3(9,11,15)-OH(13)/20:0); PA(18:3(9,11,15)-OH(13)/20:1(11Z)); PA(18:3(9,11,15)-OH(13)/20:2(11Z,14Z)); PA(18:3(9,11,15)-OH(13)/20:3(5Z,8Z,11Z)); PA(18:3(9,11,15)-OH(13)/20:3(8Z,11Z,14Z)); PA(18:3(9,11,15)-OH(13)/20:4(5Z,8Z,11Z,14Z)); PA(18:3(9,11,15)-OH(13)/20:4(8Z,11Z,14Z,17Z)); PA(18:3(9,11,15)-OH(13)/20:5(5Z,8Z,11Z,14Z,17Z)); PA(18:3(9,11,15)-OH(13)/21:0); PA(18:3(9,11,15)-OH(13)/22:0); PA(18:3(9,11,15)-OH(13)/22:1(13Z)); PA(18:3(9,11,15)-OH(13)/22:2(13Z,16Z)); PA(18:3(9,11,15)-OH(13)/22:4(7Z,10Z,13Z,16Z)); PA(18:3(9,11,15)-OH(13)/22:5(4Z,7Z,10Z,13Z,16Z)); PA(18:3(9,11,15)-OH(13)/22:5(7Z,10Z,13Z,16Z,19Z)); PA(18:3(9,11,15)-OH(13)/22:6(4Z,7Z,10Z,13Z,16Z,19Z)); PA(18:3(9,11,15)-OH(13)/24:0); PA(18:3(9,11,15)-OH(13)/24:1(15Z)); PA(18:3(9,11,15)-OH(13)/2:0); PA(18:3(9,11,15)-OH(13)/8:0); PA(18:3(9,11,15)-OH(13)/a-13:0); PA(18:3(9,11,15)-OH(13)/a-15:0); PA(18:3(9,11,15)-OH(13)/a-17:0); PA(18:3(9,11,15)-OH(13)/a-21:0); PA(18:3(9,11,15)-OH(13)/a-25:0); PA(18:3(9,11,15)-OH(13)/i-12:0); PA(18:3(9,11,15)-OH(13)/i-13:0); PA(18:3(9,11,15)-OH(13)/i-14:0); PA(18:3(9,11,15)-OH(13)/i-15:0); PA(18:3(9,11,15)-OH(13)/i-16:0); PA(18:3(9,11,15)-OH(13)/i-17:0); PA(18:3(9,11,15)-OH(13)/i-18:0); PA(18:3(9,11,15)-OH(13)/i-19:0); PA(18:3(9,11,15)-OH(13)/i-20:0); PA(18:3(9,11,15)-OH(13)/i-21:0); PA(18:3(9,11,15)-OH(13)/i-22:0); PA(18:3(9,11,15)-OH(13)/i-24:0); PA(18:3(9,11,15)-OH(13)/P-16:0); PA(18:3(9Z,12Z,15Z)/14:0); PA(18:3(9Z,12Z,15Z)/14:1(9Z)); PA(18:3(9Z,12Z,15Z)/15:0); PA(18:3(9Z,12Z,15Z)/16:0); PA(18:3(9Z,12Z,15Z)/16:1(9Z)); PA(18:3(9Z,12Z,15Z)/18:0); PA(18:3(9Z,12Z,15Z)/18:1(11Z)); PA(18:3(9Z,12Z,15Z)/18:1(12Z)-2OH(9,10)); PA(18:3(9Z,12Z,15Z)/18:1(12Z)-O(9S,10R)); PA(18:3(9Z,12Z,15Z)/18:1(9Z)); PA(18:3(9Z,12Z,15Z)/18:1(9Z)-O(12,13)); PA(18:3(9Z,12Z,15Z)/18:2(10E,12Z)+=O(9)); PA(18:3(9Z,12Z,15Z)/18:2(9Z,11E)+=O(13)); PA(18:3(9Z,12Z,15Z)/18:2(9Z,12Z)); PA(18:3(9Z,12Z,15Z)/18:3(10,12,15)-OH(9)); PA(18:3(9Z,12Z,15Z)/18:3(6Z,9Z,12Z)); PA(18:3(9Z,12Z,15Z)/18:3(9,11,15)-OH(13)); PA(18:3(9Z,12Z,15Z)/18:3(9Z,12Z,15Z)); PA(18:3(9Z,12Z,15Z)/18:4(6Z,9Z,12Z,15Z)); PA(18:3(9Z,12Z,15Z)/20:0); PA(18:3(9Z,12Z,15Z)/20:1(11Z)); PA(18:3(9Z,12Z,15Z)/20:2(11Z,14Z)); PA(18:3(9Z,12Z,15Z)/20:3(5Z,11Z,14Z)-O(8,9)); PA(18:3(9Z,12Z,15Z)/20:3(5Z,8Z,11Z)); PA(18:3(9Z,12Z,15Z)/20:3(5Z,8Z,11Z)-O(14R,15S)); PA(18:3(9Z,12Z,15Z)/20:3(5Z,8Z,14Z)-O(11S,12R)); PA(18:3(9Z,12Z,15Z)/20:3(6,8,11)-OH(5)); PA(18:3(9Z,12Z,15Z)/20:3(8Z,11Z,14Z)); PA(18:3(9Z,12Z,15Z)/20:3(8Z,11Z,14Z)-2OH(5,6)); PA(18:3(9Z,12Z,15Z)/20:3(8Z,11Z,14Z)-O(5,6)); PA(18:3(9Z,12Z,15Z)/20:4(5E,8Z,12Z,14Z)-OH(11R)); PA(18:3(9Z,12Z,15Z)/20:4(5Z,7E,11Z,14Z)-OH(9)); PA(18:3(9Z,12Z,15Z)/20:4(5Z,8Z,10E,14Z)-OH(12S)); PA(18:3(9Z,12Z,15Z)/20:4(5Z,8Z,11Z,13E)+=O(15)); PA(18:3(9Z,12Z,15Z)/20:4(5Z,8Z,11Z,13E)-OH(15S)); PA(18:3(9Z,12Z,15Z)/20:4(5Z,8Z,11Z,14Z)); PA(18:3(9Z,12Z,15Z)/20:4(5Z,8Z,11Z,14Z)-OH(16R)); PA(18:3(9Z,12Z,15Z)/20:4(5Z,8Z,11Z,14Z)-OH(17)); PA(18:3(9Z,12Z,15Z)/20:4(5Z,8Z,11Z,14Z)-OH(18R)); PA(18:3(9Z,12Z,15Z)/20:4(5Z,8Z,11Z,14Z)-OH(19S)); PA(18:3(9Z,12Z,15Z)/20:4(5Z,8Z,11Z,14Z)-OH(20)); PA(18:3(9Z,12Z,15Z)/20:4(6E,8Z,11Z,13E)-2OH(5S,15S)); PA(18:3(9Z,12Z,15Z)/20:4(6E,8Z,11Z,14Z)+=O(5)); PA(18:3(9Z,12Z,15Z)/20:4(6E,8Z,11Z,14Z)-OH(5S)); PA(18:3(9Z,12Z,15Z)/20:4(6Z,8E,10E,14Z)-2OH(5S,12R)); PA(18:3(9Z,12Z,15Z)/20:4(7E,9E,11Z,13E)-3OH(5S,6R,15S)); PA(18:3(9Z,12Z,15Z)/20:4(8Z,11Z,14Z,17Z)); PA(18:3(9Z,12Z,15Z)/20:4(8Z,11Z,14Z,17Z)-2OH(5S,6R)); PA(18:3(9Z,12Z,15Z)/20:5(5Z,8Z,10E,14Z,17Z)-OH(12)); PA(18:3(9Z,12Z,15Z)/20:5(5Z,8Z,11Z,14Z,16E)-OH(18)); PA(18:3(9Z,12Z,15Z)/20:5(5Z,8Z,11Z,14Z,16E)-OH(18R)); PA(18:3(9Z,12Z,15Z)/20:5(5Z,8Z,11Z,14Z,17Z)); PA(18:3(9Z,12Z,15Z)/20:5(6E,8Z,11Z,14Z,17Z)-OH(5)); PA(18:3(9Z,12Z,15Z)/20:5(7Z,9Z,11E,13E,17Z)-3OH(5,6,15)); PA(18:3(9Z,12Z,15Z)/22:0); PA(18:3(9Z,12Z,15Z)/22:1(13Z)); PA(18:3(9Z,12Z,15Z)/22:2(13Z,16Z)); PA(18:3(9Z,12Z,15Z)/22:4(7Z,10Z,13Z,16Z)); PA(18:3(9Z,12Z,15Z)/22:5(4Z,7Z,10Z,13Z,16Z)); PA(18:3(9Z,12Z,15Z)/22:5(4Z,7Z,10Z,13Z,19Z)-O(16,17)); PA(18:3(9Z,12Z,15Z)/22:5(7Z,10Z,13Z,16Z,19Z)); PA(18:3(9Z,12Z,15Z)/22:6(4Z,7Z,10Z,12E,16Z,19Z)-OH(14)); PA(18:3(9Z,12Z,15Z)/22:6(4Z,7Z,10Z,13E,15E,19Z)-OH(17)); PA(18:3(9Z,12Z,15Z)/22:6(4Z,7Z,10Z,13Z,16Z,19Z)); PA(18:3(9Z,12Z,15Z)/22:6(4Z,7Z,11E,13Z,15E,19Z)-2OH(10S,17)); PA(18:3(9Z,12Z,15Z)/22:6(4Z,8Z,10Z,13Z,16Z,19Z)-OH(7)); PA(18:3(9Z,12Z,15Z)/22:6(5Z,7Z,10Z,13Z,16Z,19Z)-OH(4)); PA(18:3(9Z,12Z,15Z)/22:6(5Z,8E,10Z,13Z,15E,19Z)-2OH(7S, 17S)); PA(18:3(9Z,12Z,15Z)/24:0); PA(18:3(9Z,12Z,15Z)/24:1(15Z)); PA(18:3(9Z,12Z,15Z)/5-iso PGF2VI); PA(18:3(9Z,12Z,15Z)/6 keto-PGF1alpha); PA(18:3(9Z,12Z,15Z)/LTE4); PA(18:3(9Z,12Z,15Z)/PGD1); PA(18:3(9Z,12Z,15Z)/PGD2); PA(18:3(9Z,12Z,15Z)/PGE1); PA(18:3(9Z,12Z,15Z)/PGE2); PA(18:3(9Z,12Z,15Z)/PGF1alpha); PA(18:3(9Z,12Z,15Z)/PGF2alpha); PA(18:3(9Z,12Z,15Z)/PGJ2); PA(18:3(9Z,12Z,15Z)/TXB2); PA(18:4(6Z,9Z,12Z,15Z)/14:0); PA(18:4(6Z,9Z,12Z,15Z)/14:1(9Z)); PA(18:4(6Z,9Z,12Z,15Z)/15:0); PA(18:4(6Z,9Z,12Z,15Z)/16:0); PA(18:4(6Z,9Z,12Z,15Z)/16:1(9Z)); PA(18:4(6Z,9Z,12Z,15Z)/18:0); PA(18:4(6Z,9Z,12Z,15Z)/18:1(11Z)); PA(18:4(6Z,9Z,12Z,15Z)/18:1(12Z)-2OH(9,10)); PA(18:4(6Z,9Z,12Z,15Z)/18:1(12Z)-O(9S,10R)); PA(18:4(6Z,9Z,12Z,15Z)/18:1(9Z)); PA(18:4(6Z,9Z,12Z,15Z)/18:1(9Z)-O(12,13)); PA(18:4(6Z,9Z,12Z,15Z)/18:2(10E,12Z)+=O(9)); PA(18:4(6Z,9Z,12Z,15Z)/18:2(9Z,11E)+=O(13)); PA(18:4(6Z,9Z,12Z,15Z)/18:2(9Z,12Z)); PA(18:4(6Z,9Z,12Z,15Z)/18:3(10,12,15)-OH(9)); PA(18:4(6Z,9Z,12Z,15Z)/18:3(6Z,9Z,12Z)); PA(18:4(6Z,9Z,12Z,15Z)/18:3(9,11,15)-OH(13)); PA(18:4(6Z,9Z,12Z,15Z)/18:3(9Z,12Z,15Z)); PA(18:4(6Z,9Z,12Z,15Z)/18:4(6Z,9Z,12Z,15Z)); PA(18:4(6Z,9Z,12Z,15Z)/20:0); PA(18:4(6Z,9Z,12Z,15Z)/20:1(11Z)); PA(18:4(6Z,9Z,12Z,15Z)/20:2(11Z,14Z)); PA(18:4(6Z,9Z,12Z,15Z)/20:3(5Z,11Z,14Z)-O(8,9)); PA(18:4(6Z,9Z,12Z,15Z)/20:3(5Z,8Z,11Z)); PA(18:4(6Z,9Z,12Z,15Z)/20:3(5Z,8Z,11Z)-O(14R,15S)); PA(18:4(6Z,9Z,12Z,15Z)/20:3(5Z,8Z,14Z)-O(11S,12R)); PA(18:4(6Z,9Z,12Z,15Z)/20:3(6,8,11)-OH(5)); PA(18:4(6Z,9Z,12Z,15Z)/20:3(8Z,11Z,14Z)); PA(18:4(6Z,9Z,12Z,15Z)/20:3(8Z,11Z,14Z)-2OH(5,6)); PA(18:4(6Z,9Z,12Z,15Z)/20:3(8Z,11Z,14Z)-O(5,6)); PA(18:4(6Z,9Z,12Z,15Z)/20:4(5E,8Z,12Z,14Z)-OH(11R)); PA(18:4(6Z,9Z,12Z,15Z)/20:4(5Z,7E,11Z,14Z)-OH(9)); PA(18:4(6Z,9Z,12Z,15Z)/20:4(5Z,8Z,10E,14Z)-OH(12S)); PA(18:4(6Z,9Z,12Z,15Z)/20:4(5Z,8Z,11Z,13E)+=O(15)); PA(18:4(6Z,9Z,12Z,15Z)/20:4(5Z,8Z,11Z,13E)-OH(15S)); PA(18:4(6Z,9Z,12Z,15Z)/20:4(5Z,8Z,11Z,14Z)); PA(18:4(6Z,9Z,12Z,15Z)/20:4(5Z,8Z,11Z,14Z)-OH(16R)); PA(18:4(6Z,9Z,12Z,15Z)/20:4(5Z,8Z,11Z,14Z)-OH(17)); PA(18:4(6Z,9Z,12Z,15Z)/20:4(5Z,8Z,11Z,14Z)-OH(18R)); PA(18:4(6Z,9Z,12Z,15Z)/20:4(5Z,8Z,11Z,14Z)-OH(19S)); PA(18:4(6Z,9Z,12Z,15Z)/20:4(5Z,8Z,11Z,14Z)-OH(20)); PA(18:4(6Z,9Z,12Z,15Z)/20:4(6E,8Z,11Z,13E)-2OH(5S,15S)); PA(18:4(6Z,9Z,12Z,15Z)/20:4(6E,8Z,11Z,14Z)+=O(5)); PA(18:4(6Z,9Z,12Z,15Z)/20:4(6E,8Z,11Z,14Z)-OH(5S)); PA(18:4(6Z,9Z,12Z,15Z)/20:4(6Z,8E,10E,14Z)-2OH(5S,12R)); PA(18:4(6Z,9Z,12Z,15Z)/20:4(7E,9E,11Z,13E)-3OH(5S,6R,15S)); PA(18:4(6Z,9Z,12Z,15Z)/20:4(8Z,11Z,14Z,17Z)); PA(18:4(6Z,9Z,12Z,15Z)/20:4(8Z,11Z,14Z,17Z)-2OH(5S,6R)); PA(18:4(6Z,9Z,12Z,15Z)/20:5(5Z,8Z,10E,14Z,17Z)-OH(12)); PA(18:4(6Z,9Z,12Z,15Z)/20:5(5Z,8Z,11Z,14Z,16E)-OH(18)); PA(18:4(6Z,9Z,12Z,15Z)/20:5(5Z,8Z,11Z,14Z,16E)-OH(18R)); PA(18:4(6Z,9Z,12Z,15Z)/20:5(5Z,8Z,11Z,14Z,17Z)); PA(18:4(6Z,9Z,12Z,15Z)/20:5(6E,8Z,11Z,14Z,17Z)-OH(5)); PA(18:4(6Z,9Z,12Z,15Z)/20:5(7Z,9Z,11E,13E,17Z)-3OH(5,6,15)); PA(18:4(6Z,9Z,12Z,15Z)/22:0); PA(18:4(6Z,9Z,12Z,15Z)/22:1(13Z)); PA(18:4(6Z,9Z,12Z,15Z)/22:2(13Z,16Z)); PA(18:4(6Z,9Z,12Z,15Z)/22:4(7Z,10Z,13Z,16Z)); PA(18:4(6Z,9Z,12Z,15Z)/22:5(4Z,7Z,10Z,13Z,16Z)); PA(18:4(6Z,9Z,12Z,15Z)/22:5(4Z,7Z,10Z,13Z,19Z)-O(16,17)); PA(18:4(6Z,9Z,12Z,15Z)/22:5(7Z,10Z,13Z,16Z,19Z)); PA(18:4(6Z,9Z,12Z,15Z)/22:6(4Z,7Z,10Z,12E,16Z,19Z)-OH(14)); PA(18:4(6Z,9Z,12Z,15Z)/22:6(4Z,7Z,10Z,13E,15E,19Z)-OH(17)); PA(18:4(6Z,9Z,12Z,15Z)/22:6(4Z,7Z,10Z,13Z,16Z,19Z)); PA(18:4(6Z,9Z,12Z,15Z)/22:6(4Z,7Z,11E,13Z,15E,19Z)-2OH(10S,17)); PA(18:4(6Z,9Z,12Z,15Z)/22:6(4Z,8Z,10Z,13Z,16Z,19Z)-OH(7)); PA(18:4(6Z,9Z,12Z,15Z)/22:6(5Z,7Z,10Z,13Z,16Z,19Z)-OH(4)); PA(18:4(6Z,9Z,12Z,15Z)/22:6(5Z,8E,10Z,13Z,15E,19Z)-2OH(7S, 17S)); PA(18:4(6Z,9Z,12Z,15Z)/24:0); PA(18:4(6Z,9Z,12Z,15Z)/24:1(15Z)); PA(18:4(6Z,9Z,12Z,15Z)/5-iso PGF2VI); PA(18:4(6Z,9Z,12Z,15Z)/6 keto-PGF1alpha); PA(18:4(6Z,9Z,12Z,15Z)/LTE4); PA(18:4(6Z,9Z,12Z,15Z)/PGD1); PA(18:4(6Z,9Z,12Z,15Z)/PGD2); PA(18:4(6Z,9Z,12Z,15Z)/PGE1); PA(18:4(6Z,9Z,12Z,15Z)/PGE2); PA(18:4(6Z,9Z,12Z,15Z)/PGF1alpha); PA(18:4(6Z,9Z,12Z,15Z)/PGF2alpha); PA(18:4(6Z,9Z,12Z,15Z)/PGJ2); PA(18:4(6Z,9Z,12Z,15Z)/TXB2); PA(19:0/18:1(12Z)-2OH(9,10)); PA(19:0/18:1(12Z)-O(9S,10R)); PA(19:0/18:1(9Z)-O(12,13)); PA(19:0/18:2(10E,12Z)+=O(9)); PA(19:0/18:2(9Z,11E)+=O(13)); PA(19:0/18:3(10,12,15)-OH(9)); PA(19:0/18:3(9,11,15)-OH(13)); PA(19:0/19:0); PA(19:0/20:0); PA(19:0/20:3(5Z,11Z,14Z)-O(8,9)); PA(19:0/20:3(5Z,8Z,11Z)-O(14R,15S)); PA(19:0/20:3(5Z,8Z,14Z)-O(11S,12R)); PA(19:0/20:3(6,8,11)-OH(5)); PA(19:0/20:3(8Z,11Z,14Z)-2OH(5,6)); PA(19:0/20:3(8Z,11Z,14Z)-O(5,6)); PA(19:0/20:4(5E,8Z,12Z,14Z)-OH(11R)); PA(19:0/20:4(5Z,7E,11Z,14Z)-OH(9)); PA(19:0/20:4(5Z,8Z,10E,14Z)-OH(12S)); PA(19:0/20:4(5Z,8Z,11Z,13E)+=O(15)); PA(19:0/20:4(5Z,8Z,11Z,13E)-OH(15S)); PA(19:0/20:4(5Z,8Z,11Z,14Z)-OH(16R)); PA(19:0/20:4(5Z,8Z,11Z,14Z)-OH(17)); PA(19:0/20:4(5Z,8Z,11Z,14Z)-OH(18R)); PA(19:0/20:4(5Z,8Z,11Z,14Z)-OH(19S)); PA(19:0/20:4(5Z,8Z,11Z,14Z)-OH(20)); PA(19:0/20:4(6E,8Z,11Z,13E)-2OH(5S,15S)); PA(19:0/20:4(6E,8Z,11Z,14Z)+=O(5)); PA(19:0/20:4(6E,8Z,11Z,14Z)-OH(5S)); PA(19:0/20:4(6Z,8E,10E,14Z)-2OH(5S,12R)); PA(19:0/20:4(7E,9E,11Z,13E)-3OH(5S,6R,15S)); PA(19:0/20:4(8Z,11Z,14Z,17Z)-2OH(5S,6R)); PA(19:0/20:5(5Z,8Z,10E,14Z,17Z)-OH(12)); PA(19:0/20:5(5Z,8Z,11Z,14Z,16E)-OH(18)); PA(19:0/20:5(5Z,8Z,11Z,14Z,16E)-OH(18R)); PA(19:0/20:5(6E,8Z,11Z,14Z,17Z)-OH(5)); PA(19:0/20:5(7Z,9Z,11E,13E,17Z)-3OH(5,6,15)); PA(19:0/21:0); PA(19:0/22:0); PA(19:0/22:5(4Z,7Z,10Z,13Z,19Z)-O(16,17)); PA(19:0/22:6(4Z,7Z,10Z,12E,16Z,19Z)-OH(14)); PA(19:0/22:6(4Z,7Z,10Z,13E,15E,19Z)-OH(17)); PA(19:0/22:6(4Z,7Z,11E,13Z,15E,19Z)-2OH(10S,17)); PA(19:0/22:6(4Z,8Z,10Z,13Z,16Z,19Z)-OH(7)); PA(19:0/22:6(5Z,7Z,10Z,13Z,16Z,19Z)-OH(4)); PA(19:0/22:6(5Z,8E,10Z,13Z,15E,19Z)-2OH(7S, 17S)); PA(19:0/5-iso PGF2VI); PA(19:0/6 keto-PGF1alpha); PA(19:0/a-21:0); PA(19:0/a-25:0); PA(19:0/i-20:0); PA(19:0/i-21:0); PA(19:0/i-22:0); PA(19:0/i-24:0); PA(19:0/LTE4); PA(19:0/PGD1); PA(19:0/PGD2); PA(19:0/PGE1); PA(19:0/PGE2); PA(19:0/PGF1alpha); PA(19:0/PGF2alpha); PA(19:0/PGJ2); PA(19:0/TXB2); PA(19:2(10Z,13Z)/18:1(12Z)-2OH(9,10)); PA(19:2(10Z,13Z)/18:1(12Z)-O(9S,10R)); PA(19:2(10Z,13Z)/18:1(9Z)-O(12,13)); PA(19:2(10Z,13Z)/18:2(10E,12Z)+=O(9)); PA(19:2(10Z,13Z)/18:2(9Z,11E)+=O(13)); PA(19:2(10Z,13Z)/18:3(10,12,15)-OH(9)); PA(19:2(10Z,13Z)/18:3(9,11,15)-OH(13)); PA(19:2(10Z,13Z)/20:3(5Z,11Z,14Z)-O(8,9)); PA(19:2(10Z,13Z)/20:3(5Z,8Z,11Z)-O(14R,15S)); PA(19:2(10Z,13Z)/20:3(5Z,8Z,14Z)-O(11S,12R)); PA(19:2(10Z,13Z)/20:3(6,8,11)-OH(5)); PA(19:2(10Z,13Z)/20:3(8Z,11Z,14Z)-2OH(5,6)); PA(19:2(10Z,13Z)/20:3(8Z,11Z,14Z)-O(5,6)); PA(19:2(10Z,13Z)/20:4(5E,8Z,12Z,14Z)-OH(11R)); PA(19:2(10Z,13Z)/20:4(5Z,7E,11Z,14Z)-OH(9)); PA(19:2(10Z,13Z)/20:4(5Z,8Z,10E,14Z)-OH(12S)); PA(19:2(10Z,13Z)/20:4(5Z,8Z,11Z,13E)+=O(15)); PA(19:2(10Z,13Z)/20:4(5Z,8Z,11Z,13E)-OH(15S)); PA(19:2(10Z,13Z)/20:4(5Z,8Z,11Z,14Z)-OH(16R)); PA(19:2(10Z,13Z)/20:4(5Z,8Z,11Z,14Z)-OH(17)); PA(19:2(10Z,13Z)/20:4(5Z,8Z,11Z,14Z)-OH(18R)); PA(19:2(10Z,13Z)/20:4(5Z,8Z,11Z,14Z)-OH(19S)); PA(19:2(10Z,13Z)/20:4(5Z,8Z,11Z,14Z)-OH(20)); PA(19:2(10Z,13Z)/20:4(6E,8Z,11Z,13E)-2OH(5S,15S)); PA(19:2(10Z,13Z)/20:4(6E,8Z,11Z,14Z)+=O(5)); PA(19:2(10Z,13Z)/20:4(6E,8Z,11Z,14Z)-OH(5S)); PA(19:2(10Z,13Z)/20:4(6Z,8E,10E,14Z)-2OH(5S,12R)); PA(19:2(10Z,13Z)/20:4(7E,9E,11Z,13E)-3OH(5S,6R,15S)); PA(19:2(10Z,13Z)/20:4(8Z,11Z,14Z,17Z)-2OH(5S,6R)); PA(19:2(10Z,13Z)/20:5(5Z,8Z,10E,14Z,17Z)-OH(12)); PA(19:2(10Z,13Z)/20:5(5Z,8Z,11Z,14Z,16E)-OH(18)); PA(19:2(10Z,13Z)/20:5(5Z,8Z,11Z,14Z,16E)-OH(18R)); PA(19:2(10Z,13Z)/20:5(6E,8Z,11Z,14Z,17Z)-OH(5)); PA(19:2(10Z,13Z)/20:5(7Z,9Z,11E,13E,17Z)-3OH(5,6,15)); PA(19:2(10Z,13Z)/22:5(4Z,7Z,10Z,13Z,19Z)-O(16,17)); PA(19:2(10Z,13Z)/22:6(4Z,7Z,10Z,12E,16Z,19Z)-OH(14)); PA(19:2(10Z,13Z)/22:6(4Z,7Z,10Z,13E,15E,19Z)-OH(17)); PA(19:2(10Z,13Z)/22:6(4Z,7Z,11E,13Z,15E,19Z)-2OH(10S,17)); PA(19:2(10Z,13Z)/22:6(4Z,8Z,10Z,13Z,16Z,19Z)-OH(7)); PA(19:2(10Z,13Z)/22:6(5Z,7Z,10Z,13Z,16Z,19Z)-OH(4)); PA(19:2(10Z,13Z)/22:6(5Z,8E,10Z,13Z,15E,19Z)-2OH(7S, 17S)); PA(19:2(10Z,13Z)/5-iso PGF2VI); PA(19:2(10Z,13Z)/6 keto-PGF1alpha); PA(19:2(10Z,13Z)/LTE4); PA(19:2(10Z,13Z)/PGD1); PA(19:2(10Z,13Z)/PGD2); PA(19:2(10Z,13Z)/PGE1); PA(19:2(10Z,13Z)/PGE2); PA(19:2(10Z,13Z)/PGF1alpha); PA(19:2(10Z,13Z)/PGF2alpha); PA(19:2(10Z,13Z)/PGJ2); PA(19:2(10Z,13Z)/TXB2); PA(20:0/10:0); PA(20:0/12:0); PA(20:0/13:0); PA(20:0/14:0); PA(20:0/14:1(9Z)); PA(20:0/15:0); PA(20:0/16:0); PA(20:0/16:1(9Z)); PA(20:0/17:0); PA(20:0/18:0); PA(20:0/18:1(11Z)); PA(20:0/18:1(12Z)-2OH(9,10)); PA(20:0/18:1(12Z)-O(9S,10R)); PA(20:0/18:1(9Z)); PA(20:0/18:1(9Z)-O(12,13)); PA(20:0/18:2(10E,12Z)+=O(9)); PA(20:0/18:2(9Z,11E)+=O(13)); PA(20:0/18:2(9Z,12Z)); PA(20:0/18:3(10,12,15)-OH(9)); PA(20:0/18:3(6Z,9Z,12Z)); PA(20:0/18:3(9,11,15)-OH(13)); PA(20:0/18:3(9Z,12Z,15Z)); PA(20:0/18:4(6Z,9Z,12Z,15Z)); PA(20:0/19:0); PA(20:0/20:0); PA(20:0/20:1(11Z)); PA(20:0/20:2(11Z,14Z)); PA(20:0/20:3(5Z,11Z,14Z)-O(8,9)); PA(20:0/20:3(5Z,8Z,11Z)); PA(20:0/20:3(5Z,8Z,11Z)-O(14R,15S)); PA(20:0/20:3(5Z,8Z,14Z)-O(11S,12R)); PA(20:0/20:3(6,8,11)-OH(5)); PA(20:0/20:3(8Z,11Z,14Z)); PA(20:0/20:3(8Z,11Z,14Z)-2OH(5,6)); PA(20:0/20:3(8Z,11Z,14Z)-O(5,6)); PA(20:0/20:4(5E,8Z,12Z,14Z)-OH(11R)); PA(20:0/20:4(5Z,7E,11Z,14Z)-OH(9)); PA(20:0/20:4(5Z,8Z,10E,14Z)-OH(12S)); PA(20:0/20:4(5Z,8Z,11Z,13E)+=O(15)); PA(20:0/20:4(5Z,8Z,11Z,13E)-OH(15S)); PA(20:0/20:4(5Z,8Z,11Z,14Z)); PA(20:0/20:4(5Z,8Z,11Z,14Z)-OH(16R)); PA(20:0/20:4(5Z,8Z,11Z,14Z)-OH(17)); PA(20:0/20:4(5Z,8Z,11Z,14Z)-OH(18R)); PA(20:0/20:4(5Z,8Z,11Z,14Z)-OH(19S)); PA(20:0/20:4(5Z,8Z,11Z,14Z)-OH(20)); PA(20:0/20:4(6E,8Z,11Z,13E)-2OH(5S,15S)); PA(20:0/20:4(6E,8Z,11Z,14Z)+=O(5)); PA(20:0/20:4(6E,8Z,11Z,14Z)-OH(5S)); PA(20:0/20:4(6Z,8E,10E,14Z)-2OH(5S,12R)); PA(20:0/20:4(7E,9E,11Z,13E)-3OH(5S,6R,15S)); PA(20:0/20:4(8Z,11Z,14Z,17Z)); PA(20:0/20:4(8Z,11Z,14Z,17Z)-2OH(5S,6R)); PA(20:0/20:5(5Z,8Z,10E,14Z,17Z)-OH(12)); PA(20:0/20:5(5Z,8Z,11Z,14Z,16E)-OH(18)); PA(20:0/20:5(5Z,8Z,11Z,14Z,16E)-OH(18R)); PA(20:0/20:5(5Z,8Z,11Z,14Z,17Z)); PA(20:0/20:5(6E,8Z,11Z,14Z,17Z)-OH(5)); PA(20:0/20:5(7Z,9Z,11E,13E,17Z)-3OH(5,6,15)); PA(20:0/21:0); PA(20:0/22:0); PA(20:0/22:1(13Z)); PA(20:0/22:2(13Z,16Z)); PA(20:0/22:4(7Z,10Z,13Z,16Z)); PA(20:0/22:5(4Z,7Z,10Z,13Z,16Z)); PA(20:0/22:5(4Z,7Z,10Z,13Z,19Z)-O(16,17)); PA(20:0/22:5(7Z,10Z,13Z,16Z,19Z)); PA(20:0/22:6(4Z,7Z,10Z,12E,16Z,19Z)-OH(14)); PA(20:0/22:6(4Z,7Z,10Z,13E,15E,19Z)-OH(17)); PA(20:0/22:6(4Z,7Z,10Z,13Z,16Z,19Z)); PA(20:0/22:6(4Z,7Z,11E,13Z,15E,19Z)-2OH(10S,17)); PA(20:0/22:6(4Z,8Z,10Z,13Z,16Z,19Z)-OH(7)); PA(20:0/22:6(5Z,7Z,10Z,13Z,16Z,19Z)-OH(4)); PA(20:0/22:6(5Z,8E,10Z,13Z,15E,19Z)-2OH(7S, 17S)); PA(20:0/24:0); PA(20:0/24:1(15Z)); PA(20:0/5-iso PGF2VI); PA(20:0/6 keto-PGF1alpha); PA(20:0/8:0); PA(20:0/a-13:0); PA(20:0/a-15:0); PA(20:0/a-17:0); PA(20:0/a-21:0); PA(20:0/a-25:0); PA(20:0/i-12:0); PA(20:0/i-13:0); PA(20:0/i-14:0); PA(20:0/i-15:0); PA(20:0/i-16:0); PA(20:0/i-17:0); PA(20:0/i-18:0); PA(20:0/i-19:0); PA(20:0/i-20:0); PA(20:0/i-21:0); PA(20:0/i-22:0); PA(20:0/i-24:0); PA(20:0/LTE4); PA(20:0/PGD1); PA(20:0/PGD2); PA(20:0/PGE1); PA(20:0/PGE2); PA(20:0/PGF1alpha); PA(20:0/PGF2alpha); PA(20:0/PGJ2); PA(20:0/TXB2); PA(20:1(11Z)/14:0); PA(20:1(11Z)/14:1(9Z)); PA(20:1(11Z)/15:0); PA(20:1(11Z)/16:0); PA(20:1(11Z)/16:1(9Z)); PA(20:1(11Z)/18:0); PA(20:1(11Z)/18:1(11Z)); PA(20:1(11Z)/18:1(12Z)-2OH(9,10)); PA(20:1(11Z)/18:1(12Z)-O(9S,10R)); PA(20:1(11Z)/18:1(9Z)); PA(20:1(11Z)/18:1(9Z)-O(12,13)); PA(20:1(11Z)/18:2(10E,12Z)+=O(9)); PA(20:1(11Z)/18:2(9Z,11E)+=O(13)); PA(20:1(11Z)/18:2(9Z,12Z)); PA(20:1(11Z)/18:3(10,12,15)-OH(9)); PA(20:1(11Z)/18:3(6Z,9Z,12Z)); PA(20:1(11Z)/18:3(9,11,15)-OH(13)); PA(20:1(11Z)/18:3(9Z,12Z,15Z)); PA(20:1(11Z)/18:4(6Z,9Z,12Z,15Z)); PA(20:1(11Z)/20:0); PA(20:1(11Z)/20:1(11Z)); PA(20:1(11Z)/20:2(11Z,14Z)); PA(20:1(11Z)/20:3(5Z,11Z,14Z)-O(8,9)); PA(20:1(11Z)/20:3(5Z,8Z,11Z)); PA(20:1(11Z)/20:3(5Z,8Z,11Z)-O(14R,15S)); PA(20:1(11Z)/20:3(5Z,8Z,14Z)-O(11S,12R)); PA(20:1(11Z)/20:3(6,8,11)-OH(5)); PA(20:1(11Z)/20:3(8Z,11Z,14Z)); PA(20:1(11Z)/20:3(8Z,11Z,14Z)-2OH(5,6)); PA(20:1(11Z)/20:3(8Z,11Z,14Z)-O(5,6)); PA(20:1(11Z)/20:4(5E,8Z,12Z,14Z)-OH(11R)); PA(20:1(11Z)/20:4(5Z,7E,11Z,14Z)-OH(9)); PA(20:1(11Z)/20:4(5Z,8Z,10E,14Z)-OH(12S)); PA(20:1(11Z)/20:4(5Z,8Z,11Z,13E)+=O(15)); PA(20:1(11Z)/20:4(5Z,8Z,11Z,13E)-OH(15S))